Reactions with no subsystem in Saccharomyces cerevisiae S288C (part 34 of 132)
Subsystem of modelSCE_Amylase (edkerk/pcSecYeastSpecies), a genome-scale metabolic model of Saccharomyces cerevisiae S288C. It holds 21266 reactions and 874 genes.

6463. r_YFR019W_subunit_degradation
   2961 H2O + 2961 ATP + YFR019W_subunit -> 2961 H+ + 2961 phosphate + 130 L-glutamate + 43 L-methionine + 93 L-alanine + 79 L-glutamine + 2961 ADP + 133 L-aspartate + 88 L-glycine + 106 L-arginine + 184 L-asparagine + 279 L-serine + 26 L-cysteine + 60 L-histidine + 140 L-isoleucine + 106 L-proline + 165 L-threonine + 18 L-tryptophan + 79 L-tyrosine + 190 L-leucine + 174 L-lysine + 83 L-phenylalanine + 103 L-valine  (cytoplasm)

6464. YFR019W_s_COPII_normal_ERGL1A_sec_Sec12p_Sar1p_Sec23p_Sec24p_Erv29p_Bet1p_Bos1p_complex Pre budding complex forming for soluble proteins (YFR019W_COPII_normal_ERGL1A_sec_Sec12p_Sar1p_Sec23p_Sec24p_Erv29p_Bet1p_Bos1p_complex)
   H2O + GTP + YFR019W -> H+ + phosphate + GDP + YFR019W_COP_coated  (endoplasmic reticulum)

6465. YFR019W Mature (YFR019W_Mature)
   YFR019W -> YFR019W_mature  (Golgi)

6466. YFR033C folding into m (YFR033C_folding_m)
   YFR033C_peptide -> YFR033C_folding  (mitochondrion)

6467. YFR033C Misfolding (YFR033C_misfold_m)
   YFR033C_folding -> YFR033C_misfolding  (mitochondrion)

6468. YFR033C Misfolding (YFR033C_degradation_misfolding_m)
   YFR033C_misfolding -> YFR033C_subunit  (mitochondrion)

6469. YGL001C ERAD misfold sec Kar2p complex (YGL001C_misfold_ERAD_sec_Kar2p_complex)
   9 H2O + 9 ATP + YGL001C -> 9 H+ + 9 phosphate + 9 ADP + YGL001C_misf  (endoplasmic reticulum)

6470. YGL001C_ERAD2B
   YGL001C_misf -> YGL001C_misf_G1  (endoplasmic reticulum)

6471. YGL001C_ER no real function3 (YGL001C_ERAD3B)
   YGL001C_misf_G1 -> YGL001C_misf_G2  (endoplasmic reticulum)

6472. YGL001C_ER no real function4 (YGL001C_ERAD4B)
   YGL001C_misf_G2 -> YGL001C_misf_G3  (endoplasmic reticulum)

6473. YGL001C_GPImisfoldII (YGL001C_ERAD5B)
   YGL001C_misf_G3 -> YGL001C_misf_G4  (endoplasmic reticulum)

6474. YGL001C_Survaliancecplx formation of misfoled protein_Yos9p_Hrd3p_Hrd1p_Usa1p_Der1p (YGL001C_ERADL_sec_Cue1p_Ubc6p_Ubc7p_Yos9p_Hrd1p_Hrd3p_Der1p_Usa1p_complex)
   YGL001C_misf_G4 -> YGL001C_misf_G5  (endoplasmic reticulum)

6475. YGL001C_cycle_accumulation
   YGL001C_misf -> YGL001C_misf2  (endoplasmic reticulum)

6476. YGL001C cycle accumulation sec acc kar2p complex (YGL001C_cycle_accumulation_sec_acc_Kar2p_complex)
   90 H2O + 90 ATP + YGL001C_misf2 -> 90 H+ + 90 phosphate + 90 ADP + YGL001C_misfolding_acc  (endoplasmic reticulum)

6477. YGL001C ERAD sec Dsk2p Rad23p Uba1p complex (YGL001C_ERAD7C_sec_Dsk2p_Rad23p_Uba1p_complex)
   YGL001C_misf_G6 -> YGL001C_misfolding  (cytoplasm)

6478. YGL001C_degradation_misfolding_c
   YGL001C_misfolding -> YGL001C_subunit  (cytoplasm)

6479. r_YGL001C_subunit_degradation
   453 H2O + 453 ATP + YGL001C_subunit -> 453 H+ + 453 phosphate + 13 L-glutamate + 9 L-methionine + 27 L-alanine + 10 L-glutamine + 453 ADP + 28 L-aspartate + 26 L-glycine + 11 L-arginine + 20 L-asparagine + 15 L-serine + 5 L-cysteine + 10 L-histidine + 26 L-isoleucine + 19 L-proline + 18 L-threonine + 6 L-tryptophan + 10 L-tyrosine + 26 L-leucine + 26 L-lysine + 16 L-phenylalanine + 29 L-valine  (cytoplasm)

6480. YGL001C_s_COPII_normal_ERGL1A_sec_Sec12p_Sar1p_Sec23p_Sec24p_Erv29p_Bet1p_Bos1p_complex Pre budding complex forming for soluble proteins (YGL001C_COPII_normal_ERGL1A_sec_Sec12p_Sar1p_Sec23p_Sec24p_Erv29p_Bet1p_Bos1p_complex)
   H2O + GTP + YGL001C -> H+ + phosphate + GDP + YGL001C_COP_coated  (endoplasmic reticulum)

6481. YGL001C Mature (YGL001C_Mature)
   YGL001C -> YGL001C_mature  (Golgi)

6482. YGL006W ERAD misfold sec Kar2p complex (YGL006W_misfold_ERAD_sec_Kar2p_complex)
   29 H2O + 29 ATP + YGL006W -> 29 H+ + 29 phosphate + 29 ADP + YGL006W_misf  (endoplasmic reticulum)

6483. YGL006W_ERAD2B
   YGL006W_misf -> YGL006W_misf_G1  (endoplasmic reticulum)

6484. YGL006W_ER no real function3 (YGL006W_ERAD3B)
   YGL006W_misf_G1 -> YGL006W_misf_G2  (endoplasmic reticulum)

6485. YGL006W_ER no real function4 (YGL006W_ERAD4B)
   YGL006W_misf_G2 -> YGL006W_misf_G3  (endoplasmic reticulum)

6486. YGL006W_GPImisfoldII (YGL006W_ERAD5B)
   YGL006W_misf_G3 -> YGL006W_misf_G4  (endoplasmic reticulum)

6487. YGL006W_Survaliancecplx formation of misfoled protein_Yos9p_Hrd3p_Hrd1p_Usa1p_Der1p (YGL006W_ERADL_sec_Cue1p_Ubc6p_Ubc7p_Yos9p_Hrd1p_Hrd3p_Der1p_Usa1p_complex)
   YGL006W_misf_G4 -> YGL006W_misf_G5  (endoplasmic reticulum)

6488. YGL006W_cycle_accumulation
   YGL006W_misf -> YGL006W_misf2  (endoplasmic reticulum)

6489. YGL006W cycle accumulation sec acc kar2p complex (YGL006W_cycle_accumulation_sec_acc_Kar2p_complex)
   290 H2O + 290 ATP + YGL006W_misf2 -> 290 H+ + 290 phosphate + 290 ADP + YGL006W_misfolding_acc  (endoplasmic reticulum)

6490. YGL006W ERAD sec Dsk2p Rad23p Uba1p complex (YGL006W_ERAD7C_sec_Dsk2p_Rad23p_Uba1p_complex)
   YGL006W_misf_G6 -> YGL006W_misfolding  (cytoplasm)

6491. YGL006W_degradation_misfolding_c
   YGL006W_misfolding -> YGL006W_subunit  (cytoplasm)

6492. r_YGL006W_subunit_degradation
   1524 H2O + 1524 ATP + YGL006W_subunit -> 1524 H+ + 1524 phosphate + 64 L-glutamate + 29 L-methionine + 76 L-alanine + 43 L-glutamine + 1524 ADP + 73 L-aspartate + 66 L-glycine + 54 L-arginine + 73 L-asparagine + 102 L-serine + 17 L-cysteine + 13 L-histidine + 80 L-isoleucine + 39 L-proline + 62 L-threonine + 11 L-tryptophan + 25 L-tyrosine + 119 L-leucine + 83 L-lysine + 61 L-phenylalanine + 84 L-valine  (cytoplasm)

6493. YGL006W_COPII_TransM_ERGL1B_sec_Sec12p_Sar1p_Sec23p_Sec24p_Bet1p_Bos1p_complex Pre budding complex forming for soluble proteins (YGL006W_COPII_TransM_ERGL1B_sec_Sec12p_Sar1p_Sec23p_Sec24p_Bet1p_Bos1p_complex)
   H2O + GTP + YGL006W -> H+ + phosphate + GDP + YGL006W_COP_coated  (endoplasmic reticulum)

6494. YGL006W Mature (YGL006W_Mature)
   YGL006W -> YGL006W_mature  (Golgi)

6495. YGL008C ERAD misfold sec Kar2p complex (YGL008C_misfold_ERAD_sec_Kar2p_complex)
   23 H2O + 23 ATP + YGL008C -> 23 H+ + 23 phosphate + 23 ADP + YGL008C_misf  (endoplasmic reticulum)

6496. YGL008C_ERAD2B
   YGL008C_misf -> YGL008C_misf_G1  (endoplasmic reticulum)

6497. YGL008C_ER no real function3 (YGL008C_ERAD3B)
   YGL008C_misf_G1 -> YGL008C_misf_G2  (endoplasmic reticulum)

6498. YGL008C_ER no real function4 (YGL008C_ERAD4B)
   YGL008C_misf_G2 -> YGL008C_misf_G3  (endoplasmic reticulum)

6499. YGL008C_GPImisfoldII (YGL008C_ERAD5B)
   YGL008C_misf_G3 -> YGL008C_misf_G4  (endoplasmic reticulum)

6500. YGL008C_Survaliancecplx formation of misfoled protein_Yos9p_Hrd3p_Hrd1p_Usa1p_Der1p (YGL008C_ERADL_sec_Cue1p_Ubc6p_Ubc7p_Yos9p_Hrd1p_Hrd3p_Der1p_Usa1p_complex)
   YGL008C_misf_G4 -> YGL008C_misf_G5  (endoplasmic reticulum)

6501. YGL008C_cycle_accumulation
   YGL008C_misf -> YGL008C_misf2  (endoplasmic reticulum)

6502. YGL008C cycle accumulation sec acc kar2p complex (YGL008C_cycle_accumulation_sec_acc_Kar2p_complex)
   230 H2O + 230 ATP + YGL008C_misf2 -> 230 H+ + 230 phosphate + 230 ADP + YGL008C_misfolding_acc  (endoplasmic reticulum)

6503. YGL008C ERAD sec Dsk2p Rad23p Uba1p complex (YGL008C_ERAD7C_sec_Dsk2p_Rad23p_Uba1p_complex)
   YGL008C_misf_G6 -> YGL008C_misfolding  (cytoplasm)

6504. YGL008C_degradation_misfolding_c
   YGL008C_misfolding -> YGL008C_subunit  (cytoplasm)

6505. r_YGL008C_subunit_degradation
   1193 H2O + 1193 ATP + YGL008C_subunit -> 1193 H+ + 1193 phosphate + 54 L-glutamate + 25 L-methionine + 90 L-alanine + 27 L-glutamine + 1193 ADP + 59 L-aspartate + 76 L-glycine + 33 L-arginine + 26 L-asparagine + 59 L-serine + 9 L-cysteine + 14 L-histidine + 64 L-isoleucine + 36 L-proline + 57 L-threonine + 15 L-tryptophan + 22 L-tyrosine + 86 L-leucine + 48 L-lysine + 38 L-phenylalanine + 81 L-valine  (cytoplasm)

6506. YGL008C_COPII_TransM_ERGL1B_sec_Sec12p_Sar1p_Sec23p_Sec24p_Bet1p_Bos1p_complex Pre budding complex forming for soluble proteins (YGL008C_COPII_TransM_ERGL1B_sec_Sec12p_Sar1p_Sec23p_Sec24p_Bet1p_Bos1p_complex)
   H2O + GTP + YGL008C -> H+ + phosphate + GDP + YGL008C_COP_coated  (endoplasmic reticulum)

6507. YGL008C Mature (YGL008C_Mature)
   YGL008C -> YGL008C_mature  (Golgi)

6508. YGL012W ERAD misfold sec Kar2p complex (YGL012W_misfold_ERAD_sec_Kar2p_complex)
   12 H2O + 12 ATP + YGL012W -> 12 H+ + 12 phosphate + 12 ADP + YGL012W_misf  (endoplasmic reticulum)

6509. YGL012W_ERAD2B
   YGL012W_misf -> YGL012W_misf_G1  (endoplasmic reticulum)

6510. YGL012W_ER no real function3 (YGL012W_ERAD3B)
   YGL012W_misf_G1 -> YGL012W_misf_G2  (endoplasmic reticulum)

6511. YGL012W_ER no real function4 (YGL012W_ERAD4B)
   YGL012W_misf_G2 -> YGL012W_misf_G3  (endoplasmic reticulum)

6512. YGL012W_GPImisfoldII (YGL012W_ERAD5B)
   YGL012W_misf_G3 -> YGL012W_misf_G4  (endoplasmic reticulum)

6513. YGL012W sec Cue1p Ubc6p Ubc7p Hrd1p Hrd3p Der1p complex (YGL012W_ERADM_sec_Cue1p_Ubc6p_Ubc7p_Hrd1p_Hrd3p_Der1p_complex)
   YGL012W_misf_G4 -> YGL012W_misf_G5  (endoplasmic reticulum)

6514. YGL012W_ERADM2_sec_Cue1p_Ubc6p_Ubc7p_Doa10p_complex
   YGL012W_misf_G4 -> YGL012W_misf_G5  (endoplasmic reticulum)

6515. YGL012W_cycle_accumulation
   YGL012W_misf -> YGL012W_misf2  (endoplasmic reticulum)

6516. YGL012W cycle accumulation sec acc kar2p complex (YGL012W_cycle_accumulation_sec_acc_Kar2p_complex)
   120 H2O + 120 ATP + YGL012W_misf2 -> 120 H+ + 120 phosphate + 120 ADP + YGL012W_misfolding_acc  (endoplasmic reticulum)

6517. YGL012W ERAD sec Dsk2p Rad23p Uba1p complex (YGL012W_ERAD7C_sec_Dsk2p_Rad23p_Uba1p_complex)
   YGL012W_misf_G6 -> YGL012W_misfolding  (cytoplasm)

6518. YGL012W_degradation_misfolding_c
   YGL012W_misfolding -> YGL012W_subunit  (cytoplasm)

6519. r_YGL012W_subunit_degradation
   614 H2O + 614 ATP + YGL012W_subunit -> 614 H+ + 614 phosphate + 17 L-glutamate + 16 L-methionine + 24 L-alanine + 15 L-glutamine + 614 ADP + 15 L-aspartate + 30 L-glycine + 12 L-arginine + 16 L-asparagine + 16 L-serine + 12 L-cysteine + 15 L-histidine + 28 L-isoleucine + 23 L-proline + 29 L-threonine + 20 L-tryptophan + 38 L-tyrosine + 52 L-leucine + 30 L-lysine + 39 L-phenylalanine + 27 L-valine  (cytoplasm)

6520. YGL012W_COPII_TransM_ERGL1B_sec_Sec12p_Sar1p_Sec23p_Sec24p_Bet1p_Bos1p_complex Pre budding complex forming for soluble proteins (YGL012W_COPII_TransM_ERGL1B_sec_Sec12p_Sar1p_Sec23p_Sec24p_Bet1p_Bos1p_complex)
   H2O + GTP + YGL012W -> H+ + phosphate + GDP + YGL012W_COP_coated  (endoplasmic reticulum)

6521. YGL012W Mature (YGL012W_Mature)
   YGL012W -> YGL012W_mature  (Golgi)

6522. YGL012W_mature_GLER3_final demand (YGL012W_GLER3_Final_demand)
   YGL012W_mature -> YGL012W_folding  (endoplasmic reticulum)

6523. YGL022W_degradation_misfolding_c
   YGL022W_misfolding -> YGL022W_subunit  (cytoplasm)

6524. r_YGL022W_subunit_degradation
   906 H2O + 906 ATP + YGL022W_subunit -> 906 H+ + 906 phosphate + 24 L-glutamate + 22 L-methionine + 59 L-alanine + 13 L-glutamine + 906 ADP + 37 L-aspartate + 45 L-glycine + 31 L-arginine + 19 L-asparagine + 48 L-serine + 4 L-cysteine + 12 L-histidine + 55 L-isoleucine + 26 L-proline + 42 L-threonine + 21 L-tryptophan + 37 L-tyrosine + 69 L-leucine + 31 L-lysine + 51 L-phenylalanine + 52 L-valine  (cytoplasm)

6525. YGL022W M8 GLNG Golgi N linked glycosylation I sec Och1p complex (YGL022W_GLNG_Golgi_N_linked_glycosylation_I_sec_Och1p_complex)
   3 GDP-alpha-D-mannose + YGL022W_M8 -> 3 GDP + YGL022W_M8_GNG_G1  (Golgi)

6526. YGL022W M8 GLNG Golgi N linked glycosylation II sec MPOLI complex (YGL022W_GLNG_Golgi_N_linked_glycosylation_II_sec_MPOLI_complex)
   27 GDP-alpha-D-mannose + YGL022W_M8_GNG_G1 -> 27 GDP + YGL022W_M8_GNG_G2  (Golgi)

6527. YGL022W M8 GLNG Golgi N linked glycosylation III sec MPoLII complex (YGL022W_GLNG_Golgi_N_linked_glycosylation_III_sec_MPoLII_complex)
   90 GDP-alpha-D-mannose + YGL022W_M8_GNG_G2 -> 90 GDP + YGL022W_M8_GNG_G3  (Golgi)

6528. YGL022W M8 GLNG Golgi N linked glycosylation II sec Mnn1p Mnn2p Mnn5p complex (YGL022W_GLNG_Golgi_N_linked_glycosylation_II_sec_Mnn1p_Mnn2p_Mnn5p_complex)
   3 GDP-alpha-D-mannose + YGL022W_M8_GNG_G3 -> 3 GDP + YGL022W_M8_GNG_G4  (Golgi)

6529. YGL022W_M8_GNG_G4 Mature (YGL022W_Mature)
   YGL022W_M8_GNG_G4 -> YGL022W_M8_GNG_G4_mature  (Golgi)

6530. YGL022W_M8_GNG_G4_mature_GLER3_final demand (YGL022W_GLER3_Final_demand)
   YGL022W_mature -> YGL022W_folding  (endoplasmic reticulum)

6531. sec_OSTC_complex_formation
   YGL022W_folding [endoplasmic reticulum] + YJL002C_folding [endoplasmic reticulum membrane] + YEL002C_folding [endoplasmic reticulum membrane] + YOR085W_folding [endoplasmic reticulum membrane] + YML019W_folding [endoplasmic reticulum membrane] + YMR149W_folding [endoplasmic reticulum membrane] + YOR103C_folding [endoplasmic reticulum] + YGL226C_A_folding [endoplasmic reticulum] + YDL232W_folding [endoplasmic reticulum membrane] -> sec_OSTC_complex [endoplasmic reticulum membrane]

6532. YGL026C folding into n (YGL026C_folding_n)
   YGL026C_peptide -> YGL026C_folding  (nucleus)

6533. YGL026C Misfolding (YGL026C_misfold_n)
   YGL026C_folding -> YGL026C_misfolding  (nucleus)

6534. YGL026C Misfolding (YGL026C_degradation_misfolding_n)
   YGL026C_misfolding -> YGL026C_subunit  (nucleus)

6535. YGL027C_degradation_misfolding_c
   YGL027C_misfolding -> YGL027C_subunit  (cytoplasm)

6536. r_YGL027C_subunit_degradation
   1055 H2O + 1055 ATP + YGL027C_subunit -> 1055 H+ + 1055 phosphate + 71 L-glutamate + 18 L-methionine + 36 L-alanine + 32 L-glutamine + 1055 ADP + 52 L-aspartate + 50 L-glycine + 33 L-arginine + 48 L-asparagine + 57 L-serine + 8 L-cysteine + 18 L-histidine + 49 L-isoleucine + 37 L-proline + 34 L-threonine + 18 L-tryptophan + 41 L-tyrosine + 74 L-leucine + 48 L-lysine + 47 L-phenylalanine + 42 L-valine  (cytoplasm)

6537. YGL027C M8 GLNG Golgi N linked glycosylation I sec Och1p complex (YGL027C_GLNG_Golgi_N_linked_glycosylation_I_sec_Och1p_complex)
   4 GDP-alpha-D-mannose + YGL027C_M8 -> 4 GDP + YGL027C_M8_GNG_G1  (Golgi)

6538. YGL027C M8 GLNG Golgi N linked glycosylation II sec MPOLI complex (YGL027C_GLNG_Golgi_N_linked_glycosylation_II_sec_MPOLI_complex)
   36 GDP-alpha-D-mannose + YGL027C_M8_GNG_G1 -> 36 GDP + YGL027C_M8_GNG_G2  (Golgi)

6539. YGL027C M8 GLNG Golgi N linked glycosylation III sec MPoLII complex (YGL027C_GLNG_Golgi_N_linked_glycosylation_III_sec_MPoLII_complex)
   120 GDP-alpha-D-mannose + YGL027C_M8_GNG_G2 -> 120 GDP + YGL027C_M8_GNG_G3  (Golgi)

6540. YGL027C M8 GLNG Golgi N linked glycosylation II sec Mnn1p Mnn2p Mnn5p complex (YGL027C_GLNG_Golgi_N_linked_glycosylation_II_sec_Mnn1p_Mnn2p_Mnn5p_complex)
   4 GDP-alpha-D-mannose + YGL027C_M8_GNG_G3 -> 4 GDP + YGL027C_M8_GNG_G4  (Golgi)

6541. YGL027C_M8_GNG_G4 Mature (YGL027C_Mature)
   YGL027C_M8_GNG_G4 -> YGL027C_M8_GNG_G4_mature  (Golgi)

6542. YGL038C_degradation_misfolding_c
   YGL038C_misfolding -> YGL038C_subunit  (cytoplasm)

6543. r_YGL038C_subunit_degradation
   596 H2O + 596 ATP + YGL038C_subunit -> 596 H+ + 596 phosphate + 18 L-glutamate + 12 L-methionine + 18 L-alanine + 21 L-glutamine + 596 ADP + 38 L-aspartate + 17 L-glycine + 16 L-arginine + 31 L-asparagine + 48 L-serine + L-cysteine + 10 L-histidine + 33 L-isoleucine + 30 L-proline + 20 L-threonine + 11 L-tryptophan + 18 L-tyrosine + 42 L-leucine + 35 L-lysine + 22 L-phenylalanine + 19 L-valine  (cytoplasm)

6544. YGL038C M8 GLNG Golgi N linked glycosylation I sec Och1p complex (YGL038C_GLNG_Golgi_N_linked_glycosylation_I_sec_Och1p_complex)
   4 GDP-alpha-D-mannose + YGL038C_M8 -> 4 GDP + YGL038C_M8_GNG_G1  (Golgi)

6545. YGL038C M8 GLNG Golgi N linked glycosylation II sec MPOLI complex (YGL038C_GLNG_Golgi_N_linked_glycosylation_II_sec_MPOLI_complex)
   36 GDP-alpha-D-mannose + YGL038C_M8_GNG_G1 -> 36 GDP + YGL038C_M8_GNG_G2  (Golgi)

6546. YGL038C M8 GLNG Golgi N linked glycosylation III sec MPoLII complex (YGL038C_GLNG_Golgi_N_linked_glycosylation_III_sec_MPoLII_complex)
   120 GDP-alpha-D-mannose + YGL038C_M8_GNG_G2 -> 120 GDP + YGL038C_M8_GNG_G3  (Golgi)

6547. YGL038C M8 GLNG Golgi N linked glycosylation II sec Mnn1p Mnn2p Mnn5p complex (YGL038C_GLNG_Golgi_N_linked_glycosylation_II_sec_Mnn1p_Mnn2p_Mnn5p_complex)
   4 GDP-alpha-D-mannose + YGL038C_M8_GNG_G3 -> 4 GDP + YGL038C_M8_GNG_G4  (Golgi)

6548. YGL038C_M8_GNG_G4 Mature (YGL038C_Mature)
   YGL038C_M8_GNG_G4 -> YGL038C_M8_GNG_G4_mature  (Golgi)

6549. YGL040C folding into n (YGL040C_folding_n)
   YGL040C_peptide -> YGL040C_folding  (nucleus)

6550. YGL040C Misfolding (YGL040C_misfold_n)
   YGL040C_folding -> YGL040C_misfolding  (nucleus)

6551. YGL040C Misfolding (YGL040C_degradation_misfolding_n)
   YGL040C_misfolding -> YGL040C_subunit  (nucleus)

6552. YGL047W ERAD misfold sec Kar2p complex (YGL047W_misfold_ERAD_sec_Kar2p_complex)
   5 H2O + 5 ATP + YGL047W -> 5 H+ + 5 phosphate + 5 ADP + YGL047W_misf  (endoplasmic reticulum)

6553. YGL047W_ERAD2B
   YGL047W_misf -> YGL047W_misf_G1  (endoplasmic reticulum)

6554. YGL047W_ER no real function3 (YGL047W_ERAD3B)
   YGL047W_misf_G1 -> YGL047W_misf_G2  (endoplasmic reticulum)

6555. YGL047W_ER no real function4 (YGL047W_ERAD4B)
   YGL047W_misf_G2 -> YGL047W_misf_G3  (endoplasmic reticulum)

6556. YGL047W_GPImisfoldII (YGL047W_ERAD5B)
   YGL047W_misf_G3 -> YGL047W_misf_G4  (endoplasmic reticulum)

6557. YGL047W_Survaliancecplx formation of misfoled protein_Yos9p_Hrd3p_Hrd1p_Usa1p_Der1p (YGL047W_ERADL_sec_Cue1p_Ubc6p_Ubc7p_Yos9p_Hrd1p_Hrd3p_Der1p_Usa1p_complex)
   YGL047W_misf_G4 -> YGL047W_misf_G5  (endoplasmic reticulum)

6558. YGL047W_cycle_accumulation
   YGL047W_misf -> YGL047W_misf2  (endoplasmic reticulum)

6559. YGL047W cycle accumulation sec acc kar2p complex (YGL047W_cycle_accumulation_sec_acc_Kar2p_complex)
   50 H2O + 50 ATP + YGL047W_misf2 -> 50 H+ + 50 phosphate + 50 ADP + YGL047W_misfolding_acc  (endoplasmic reticulum)

6560. YGL047W ERAD sec Dsk2p Rad23p Uba1p complex (YGL047W_ERAD7C_sec_Dsk2p_Rad23p_Uba1p_complex)
   YGL047W_misf_G6 -> YGL047W_misfolding  (cytoplasm)

6561. YGL047W_degradation_misfolding_c
   YGL047W_misfolding -> YGL047W_subunit  (cytoplasm)

6562. r_YGL047W_subunit_degradation
   262 H2O + 262 ATP + YGL047W_subunit -> 262 H+ + 262 phosphate + 13 L-glutamate + 5 L-methionine + 8 L-alanine + 13 L-glutamine + 262 ADP + 10 L-aspartate + 15 L-glycine + 9 L-arginine + 6 L-asparagine + 17 L-serine + 6 L-cysteine + 4 L-histidine + 16 L-isoleucine + 8 L-proline + 9 L-threonine + L-tryptophan + 6 L-tyrosine + 20 L-leucine + 10 L-lysine + 12 L-phenylalanine + 15 L-valine  (cytoplasm)

6563. YGL047W_s_COPII_normal_ERGL1A_sec_Sec12p_Sar1p_Sec23p_Sec24p_Erv29p_Bet1p_Bos1p_complex Pre budding complex forming for soluble proteins (YGL047W_COPII_normal_ERGL1A_sec_Sec12p_Sar1p_Sec23p_Sec24p_Erv29p_Bet1p_Bos1p_complex)
   H2O + GTP + YGL047W -> H+ + phosphate + GDP + YGL047W_COP_coated  (endoplasmic reticulum)

6564. YGL047W Mature (YGL047W_Mature)
   YGL047W -> YGL047W_mature  (Golgi)

6565. YGL047W_mature_GLER3_final demand (YGL047W_GLER3_Final_demand)
   YGL047W_mature -> YGL047W_folding  (endoplasmic reticulum)

6566. YGL055W ERAD misfold sec Kar2p complex (YGL055W_misfold_ERAD_sec_Kar2p_complex)
   13 H2O + 13 ATP + YGL055W -> 13 H+ + 13 phosphate + 13 ADP + YGL055W_misf  (endoplasmic reticulum)

6567. YGL055W_ERAD2B
   YGL055W_misf -> YGL055W_misf_G1  (endoplasmic reticulum)

6568. YGL055W_ER no real function3 (YGL055W_ERAD3B)
   YGL055W_misf_G1 -> YGL055W_misf_G2  (endoplasmic reticulum)

6569. YGL055W_ER no real function4 (YGL055W_ERAD4B)
   YGL055W_misf_G2 -> YGL055W_misf_G3  (endoplasmic reticulum)

6570. YGL055W_GPImisfoldII (YGL055W_ERAD5B)
   YGL055W_misf_G3 -> YGL055W_misf_G4  (endoplasmic reticulum)

6571. YGL055W sec Cue1p Ubc6p Ubc7p Hrd1p Hrd3p Der1p complex (YGL055W_ERADM_sec_Cue1p_Ubc6p_Ubc7p_Hrd1p_Hrd3p_Der1p_complex)
   YGL055W_misf_G4 -> YGL055W_misf_G5  (endoplasmic reticulum)

6572. YGL055W_ERADM2_sec_Cue1p_Ubc6p_Ubc7p_Doa10p_complex
   YGL055W_misf_G4 -> YGL055W_misf_G5  (endoplasmic reticulum)

6573. YGL055W_cycle_accumulation
   YGL055W_misf -> YGL055W_misf2  (endoplasmic reticulum)

6574. YGL055W cycle accumulation sec acc kar2p complex (YGL055W_cycle_accumulation_sec_acc_Kar2p_complex)
   130 H2O + 130 ATP + YGL055W_misf2 -> 130 H+ + 130 phosphate + 130 ADP + YGL055W_misfolding_acc  (endoplasmic reticulum)

6575. YGL055W ERAD sec Dsk2p Rad23p Uba1p complex (YGL055W_ERAD7C_sec_Dsk2p_Rad23p_Uba1p_complex)
   YGL055W_misf_G6 -> YGL055W_misfolding  (cytoplasm)

6576. YGL055W_degradation_misfolding_c
   YGL055W_misfolding -> YGL055W_subunit  (cytoplasm)

6577. r_YGL055W_subunit_degradation
   663 H2O + 663 ATP + YGL055W_subunit -> 663 H+ + 663 phosphate + 23 L-glutamate + 15 L-methionine + 35 L-alanine + 15 L-glutamine + 663 ADP + 28 L-aspartate + 37 L-glycine + 22 L-arginine + 24 L-asparagine + 31 L-serine + 4 L-cysteine + 21 L-histidine + 38 L-isoleucine + 18 L-proline + 29 L-threonine + 15 L-tryptophan + 24 L-tyrosine + 42 L-leucine + 38 L-lysine + 25 L-phenylalanine + 27 L-valine  (cytoplasm)

6578. YGL055W_COPII_TransM_ERGL1B_sec_Sec12p_Sar1p_Sec23p_Sec24p_Bet1p_Bos1p_complex Pre budding complex forming for soluble proteins (YGL055W_COPII_TransM_ERGL1B_sec_Sec12p_Sar1p_Sec23p_Sec24p_Bet1p_Bos1p_complex)
   H2O + GTP + YGL055W -> H+ + phosphate + GDP + YGL055W_COP_coated  (endoplasmic reticulum)

6579. YGL055W Mature (YGL055W_Mature)
   YGL055W -> YGL055W_mature  (Golgi)

6580. YGL063W folding into m (YGL063W_folding_m)
   YGL063W_peptide -> YGL063W_folding  (mitochondrion)

6581. YGL063W Misfolding (YGL063W_misfold_m)
   YGL063W_folding -> YGL063W_misfolding  (mitochondrion)

6582. YGL063W Misfolding (YGL063W_degradation_misfolding_m)
   YGL063W_misfolding -> YGL063W_subunit  (mitochondrion)

6583. YGL065C_degradation_misfolding_c
   YGL065C_misfolding -> YGL065C_subunit  (cytoplasm)

6584. r_YGL065C_subunit_degradation
   653 H2O + 653 ATP + YGL065C_subunit -> 653 H+ + 653 phosphate + 37 L-glutamate + 9 L-methionine + 30 L-alanine + 19 L-glutamine + 653 ADP + 22 L-aspartate + 22 L-glycine + 15 L-arginine + 25 L-asparagine + 32 L-serine + 6 L-cysteine + 10 L-histidine + 43 L-isoleucine + 19 L-proline + 23 L-threonine + 7 L-tryptophan + 25 L-tyrosine + 53 L-leucine + 37 L-lysine + 37 L-phenylalanine + 33 L-valine  (cytoplasm)

6585. YGL065C M8 GLNG Golgi N linked glycosylation I sec Och1p complex (YGL065C_GLNG_Golgi_N_linked_glycosylation_I_sec_Och1p_complex)
   4 GDP-alpha-D-mannose + YGL065C_M8 -> 4 GDP + YGL065C_M8_GNG_G1  (Golgi)

6586. YGL065C M8 GLNG Golgi N linked glycosylation II sec MPOLI complex (YGL065C_GLNG_Golgi_N_linked_glycosylation_II_sec_MPOLI_complex)
   36 GDP-alpha-D-mannose + YGL065C_M8_GNG_G1 -> 36 GDP + YGL065C_M8_GNG_G2  (Golgi)

6587. YGL065C M8 GLNG Golgi N linked glycosylation III sec MPoLII complex (YGL065C_GLNG_Golgi_N_linked_glycosylation_III_sec_MPoLII_complex)
   120 GDP-alpha-D-mannose + YGL065C_M8_GNG_G2 -> 120 GDP + YGL065C_M8_GNG_G3  (Golgi)

6588. YGL065C M8 GLNG Golgi N linked glycosylation II sec Mnn1p Mnn2p Mnn5p complex (YGL065C_GLNG_Golgi_N_linked_glycosylation_II_sec_Mnn1p_Mnn2p_Mnn5p_complex)
   4 GDP-alpha-D-mannose + YGL065C_M8_GNG_G3 -> 4 GDP + YGL065C_M8_GNG_G4  (Golgi)

6589. YGL065C_M8_GNG_G4 Mature (YGL065C_Mature)
   YGL065C_M8_GNG_G4 -> YGL065C_M8_GNG_G4_mature  (Golgi)

6590. YGL077C_degradation_misfolding_c
   YGL077C_misfolding -> YGL077C_subunit  (cytoplasm)

6591. r_YGL077C_subunit_degradation
   731 H2O + 731 ATP + YGL077C_subunit -> 731 H+ + 731 phosphate + 23 L-glutamate + 16 L-methionine + 46 L-alanine + 9 L-glutamine + 731 ADP + 17 L-aspartate + 43 L-glycine + 12 L-arginine + 23 L-asparagine + 57 L-serine + 16 L-cysteine + 14 L-histidine + 45 L-isoleucine + 22 L-proline + 28 L-threonine + 15 L-tryptophan + 19 L-tyrosine + 54 L-leucine + 24 L-lysine + 43 L-phenylalanine + 38 L-valine  (cytoplasm)

6592. YGL077C M8 GLNG Golgi N linked glycosylation I sec Och1p complex (YGL077C_GLNG_Golgi_N_linked_glycosylation_I_sec_Och1p_complex)
   4 GDP-alpha-D-mannose + YGL077C_M8 -> 4 GDP + YGL077C_M8_GNG_G1  (Golgi)

6593. YGL077C M8 GLNG Golgi N linked glycosylation II sec MPOLI complex (YGL077C_GLNG_Golgi_N_linked_glycosylation_II_sec_MPOLI_complex)
   36 GDP-alpha-D-mannose + YGL077C_M8_GNG_G1 -> 36 GDP + YGL077C_M8_GNG_G2  (Golgi)

6594. YGL077C M8 GLNG Golgi N linked glycosylation III sec MPoLII complex (YGL077C_GLNG_Golgi_N_linked_glycosylation_III_sec_MPoLII_complex)
   120 GDP-alpha-D-mannose + YGL077C_M8_GNG_G2 -> 120 GDP + YGL077C_M8_GNG_G3  (Golgi)

6595. YGL077C M8 GLNG Golgi N linked glycosylation II sec Mnn1p Mnn2p Mnn5p complex (YGL077C_GLNG_Golgi_N_linked_glycosylation_II_sec_Mnn1p_Mnn2p_Mnn5p_complex)
   4 GDP-alpha-D-mannose + YGL077C_M8_GNG_G3 -> 4 GDP + YGL077C_M8_GNG_G4  (Golgi)

6596. YGL077C_M8_GNG_G4 Mature (YGL077C_Mature)
   YGL077C_M8_GNG_G4 -> YGL077C_M8_GNG_G4_mature  (Golgi)

6597. YGL080W folding into m (YGL080W_folding_m)
   YGL080W_peptide -> YGL080W_folding  (mitochondrion)

6598. YGL080W Misfolding (YGL080W_misfold_m)
   YGL080W_folding -> YGL080W_misfolding  (mitochondrion)

6599. YGL080W Misfolding (YGL080W_degradation_misfolding_m)
   YGL080W_misfolding -> YGL080W_subunit  (mitochondrion)

6600. YGL084C ERAD misfold sec Kar2p complex (YGL084C_misfold_ERAD_sec_Kar2p_complex)
   14 H2O + 14 ATP + YGL084C -> 14 H+ + 14 phosphate + 14 ADP + YGL084C_misf  (endoplasmic reticulum)

6601. YGL084C_ERAD2B
   YGL084C_misf -> YGL084C_misf_G1  (endoplasmic reticulum)

6602. YGL084C_ER no real function3 (YGL084C_ERAD3B)
   YGL084C_misf_G1 -> YGL084C_misf_G2  (endoplasmic reticulum)

6603. YGL084C_ER no real function4 (YGL084C_ERAD4B)
   YGL084C_misf_G2 -> YGL084C_misf_G3  (endoplasmic reticulum)

6604. YGL084C_GPImisfoldII (YGL084C_ERAD5B)
   YGL084C_misf_G3 -> YGL084C_misf_G4  (endoplasmic reticulum)

6605. YGL084C sec Cue1p Ubc6p Ubc7p Hrd1p Hrd3p Der1p complex (YGL084C_ERADM_sec_Cue1p_Ubc6p_Ubc7p_Hrd1p_Hrd3p_Der1p_complex)
   YGL084C_misf_G4 -> YGL084C_misf_G5  (endoplasmic reticulum)

6606. YGL084C_ERADM2_sec_Cue1p_Ubc6p_Ubc7p_Doa10p_complex
   YGL084C_misf_G4 -> YGL084C_misf_G5  (endoplasmic reticulum)

6607. YGL084C_cycle_accumulation
   YGL084C_misf -> YGL084C_misf2  (endoplasmic reticulum)

6608. YGL084C cycle accumulation sec acc kar2p complex (YGL084C_cycle_accumulation_sec_acc_Kar2p_complex)
   140 H2O + 140 ATP + YGL084C_misf2 -> 140 H+ + 140 phosphate + 140 ADP + YGL084C_misfolding_acc  (endoplasmic reticulum)

6609. YGL084C ERAD sec Dsk2p Rad23p Uba1p complex (YGL084C_ERAD7C_sec_Dsk2p_Rad23p_Uba1p_complex)
   YGL084C_misf_G6 -> YGL084C_misfolding  (cytoplasm)

6610. YGL084C_degradation_misfolding_c
   YGL084C_misfolding -> YGL084C_subunit  (cytoplasm)

6611. r_YGL084C_subunit_degradation
   728 H2O + 728 ATP + YGL084C_subunit -> 728 H+ + 728 phosphate + 18 L-glutamate + 13 L-methionine + 36 L-alanine + 9 L-glutamine + 728 ADP + 20 L-aspartate + 21 L-glycine + 29 L-arginine + 27 L-asparagine + 44 L-serine + 6 L-cysteine + 14 L-histidine + 55 L-isoleucine + 20 L-proline + 25 L-threonine + 18 L-tryptophan + 28 L-tyrosine + 71 L-leucine + 28 L-lysine + 45 L-phenylalanine + 34 L-valine  (cytoplasm)

6612. YGL084C_COPII_TransM_ERGL1B_sec_Sec12p_Sar1p_Sec23p_Sec24p_Bet1p_Bos1p_complex Pre budding complex forming for soluble proteins (YGL084C_COPII_TransM_ERGL1B_sec_Sec12p_Sar1p_Sec23p_Sec24p_Bet1p_Bos1p_complex)
   H2O + GTP + YGL084C -> H+ + phosphate + GDP + YGL084C_COP_coated  (endoplasmic reticulum)

6613. YGL084C Mature (YGL084C_Mature)
   YGL084C -> YGL084C_mature  (Golgi)

6614. YGL104C folding into m (YGL104C_folding_m)
   YGL104C_peptide -> YGL104C_folding  (mitochondrion)

6615. YGL104C Misfolding (YGL104C_misfold_m)
   YGL104C_folding -> YGL104C_misfolding  (mitochondrion)

6616. YGL104C Misfolding (YGL104C_degradation_misfolding_m)
   YGL104C_misfolding -> YGL104C_subunit  (mitochondrion)

6617. YGL119W folding into m (YGL119W_folding_m)
   YGL119W_peptide -> YGL119W_folding  (mitochondrion)

6618. YGL119W Misfolding (YGL119W_misfold_m)
   YGL119W_folding -> YGL119W_misfolding  (mitochondrion)

6619. YGL119W Misfolding (YGL119W_degradation_misfolding_m)
   YGL119W_misfolding -> YGL119W_subunit  (mitochondrion)

6620. YGL125W folding into m (YGL125W_folding_m)
   YGL125W_peptide -> YGL125W_folding  (mitochondrion)

6621. YGL125W Misfolding (YGL125W_misfold_m)
   YGL125W_folding -> YGL125W_misfolding  (mitochondrion)

6622. YGL125W Misfolding (YGL125W_degradation_misfolding_m)
   YGL125W_misfolding -> YGL125W_subunit  (mitochondrion)

6623. YGL142C_GPI_the luminal part of the protein is attached to a GPI anchor via a phosphoethanolaminethe luminal part of the protein is attached to a GPI anchor via a phosphoethanolamine_GPIR_complex (YGL142C_GPIRI_sec_GPIR_complex)
   6-O-2-O-((2-aminoethyl)phosphoryl)-alpha-D-mannosyl-(1-2)-{alpha-D-mannosyl-2-O-((2-aminoethyl)phosphoryl)-(1-2)-alpha-D-mannosyl-(1-6)-2-O-((2-aminoethyl)phosphoryl)-alpha-D-mannosyl-(1-4)-alpha-D-glucosaminyl}-O-acyl-1-phosphatidyl-1D-myo-inositol + YGL142C -> H2O + YGL142C_GPI_G1  (endoplasmic reticulum)

6624. YGL142C_GPI_removal of the unsaturated acyl chain at the sn-2 position of diacylglycerol to form lyso-GPI_Per1p (YGL142C_GPIRIII_sec_Per1p_complex)
   H2O + YGL142C_GPI_G2 -> oleate + YGL142C_GPI_G3  (endoplasmic reticulum)

6625. YGL142C_GPI_C26 saturated acyl chain is transferred to the sn-2 position_Gup1p (YGL142C_GPIRIV_sec_Gup1p_complex)
   hexacosanoyl-CoA + YGL142C_GPI_G3 -> H+ + coenzyme A + YGL142C_GPI_G4  (endoplasmic reticulum)

6626. YGL142C GPI G6 ERAD sec Dsk2p Rad23p Uba1p complex (YGL142C_ERAD7C_sec_Dsk2p_Rad23p_Uba1p_complex)
   YGL142C_GPI_G6_misf_G6 -> YGL142C_misfolding  (cytoplasm)

6627. YGL142C_degradation_misfolding_c
   YGL142C_misfolding -> YGL142C_subunit  (cytoplasm)

6628. r_YGL142C_subunit_degradation
   773 H2O + 773 ATP + YGL142C_subunit -> 773 H+ + 773 phosphate + 31 L-glutamate + 10 L-methionine + 28 L-alanine + 12 L-glutamine + 773 ADP + 26 L-aspartate + 21 L-glycine + 25 L-arginine + 15 L-asparagine + 52 L-serine + 4 L-cysteine + 15 L-histidine + 42 L-isoleucine + 32 L-proline + 27 L-threonine + 14 L-tryptophan + 32 L-tyrosine + 88 L-leucine + 33 L-lysine + 63 L-phenylalanine + 26 L-valine  (cytoplasm)

6629. YGL142C_GPI_G6 Mature (YGL142C_Mature)
   YGL142C_GPI_G6 -> YGL142C_GPI_G6_mature  (Golgi)

6630. YGL156W ERAD misfold sec Kar2p complex (YGL156W_misfold_ERAD_sec_Kar2p_complex)
   27 H2O + 27 ATP + YGL156W -> 27 H+ + 27 phosphate + 27 ADP + YGL156W_misf  (endoplasmic reticulum)

6631. YGL156W_ERAD2B
   YGL156W_misf -> YGL156W_misf_G1  (endoplasmic reticulum)

6632. YGL156W_ER no real function3 (YGL156W_ERAD3B)
   YGL156W_misf_G1 -> YGL156W_misf_G2  (endoplasmic reticulum)

6633. YGL156W_ER no real function4 (YGL156W_ERAD4B)
   YGL156W_misf_G2 -> YGL156W_misf_G3  (endoplasmic reticulum)

6634. YGL156W_GPImisfoldII (YGL156W_ERAD5B)
   YGL156W_misf_G3 -> YGL156W_misf_G4  (endoplasmic reticulum)

6635. YGL156W_Survaliancecplx formation of misfoled protein_Yos9p_Hrd3p_Hrd1p_Usa1p_Der1p (YGL156W_ERADL_sec_Cue1p_Ubc6p_Ubc7p_Yos9p_Hrd1p_Hrd3p_Der1p_Usa1p_complex)
   YGL156W_misf_G4 -> YGL156W_misf_G5  (endoplasmic reticulum)

6636. YGL156W_cycle_accumulation
   YGL156W_misf -> YGL156W_misf2  (endoplasmic reticulum)

6637. YGL156W cycle accumulation sec acc kar2p complex (YGL156W_cycle_accumulation_sec_acc_Kar2p_complex)
   270 H2O + 270 ATP + YGL156W_misf2 -> 270 H+ + 270 phosphate + 270 ADP + YGL156W_misfolding_acc  (endoplasmic reticulum)

6638. YGL156W ERAD sec Dsk2p Rad23p Uba1p complex (YGL156W_ERAD7C_sec_Dsk2p_Rad23p_Uba1p_complex)
   YGL156W_misf_G6 -> YGL156W_misfolding  (cytoplasm)

6639. YGL156W_degradation_misfolding_c
   YGL156W_misfolding -> YGL156W_subunit  (cytoplasm)

6640. r_YGL156W_subunit_degradation
   1407 H2O + 1407 ATP + YGL156W_subunit -> 1407 H+ + 1407 phosphate + 65 L-glutamate + 20 L-methionine + 47 L-alanine + 44 L-glutamine + 1407 ADP + 70 L-aspartate + 65 L-glycine + 48 L-arginine + 57 L-asparagine + 89 L-serine + 17 L-cysteine + 27 L-histidine + 63 L-isoleucine + 47 L-proline + 59 L-threonine + 26 L-tryptophan + 46 L-tyrosine + 87 L-leucine + 84 L-lysine + 59 L-phenylalanine + 64 L-valine  (cytoplasm)

6641. YGL156W_s_COPII_normal_ERGL1A_sec_Sec12p_Sar1p_Sec23p_Sec24p_Erv29p_Bet1p_Bos1p_complex Pre budding complex forming for soluble proteins (YGL156W_COPII_normal_ERGL1A_sec_Sec12p_Sar1p_Sec23p_Sec24p_Erv29p_Bet1p_Bos1p_complex)
   H2O + GTP + YGL156W -> H+ + phosphate + GDP + YGL156W_COP_coated  (endoplasmic reticulum)

6642. YGL156W Mature (YGL156W_Mature)
   YGL156W -> YGL156W_mature  (Golgi)

6643. YGL167C ERAD misfold sec Kar2p complex (YGL167C_misfold_ERAD_sec_Kar2p_complex)
   24 H2O + 24 ATP + YGL167C -> 24 H+ + 24 phosphate + 24 ADP + YGL167C_misf  (endoplasmic reticulum)

6644. YGL167C_ERAD2B
   YGL167C_misf -> YGL167C_misf_G1  (endoplasmic reticulum)

6645. YGL167C_ER no real function3 (YGL167C_ERAD3B)
   YGL167C_misf_G1 -> YGL167C_misf_G2  (endoplasmic reticulum)

6646. YGL167C_ER no real function4 (YGL167C_ERAD4B)
   YGL167C_misf_G2 -> YGL167C_misf_G3  (endoplasmic reticulum)

6647. YGL167C_GPImisfoldII (YGL167C_ERAD5B)
   YGL167C_misf_G3 -> YGL167C_misf_G4  (endoplasmic reticulum)

6648. YGL167C_Survaliancecplx formation of misfoled protein_Yos9p_Hrd3p_Hrd1p_Usa1p_Der1p (YGL167C_ERADL_sec_Cue1p_Ubc6p_Ubc7p_Yos9p_Hrd1p_Hrd3p_Der1p_Usa1p_complex)
   YGL167C_misf_G4 -> YGL167C_misf_G5  (endoplasmic reticulum)

6649. YGL167C_cycle_accumulation
   YGL167C_misf -> YGL167C_misf2  (endoplasmic reticulum)

6650. YGL167C cycle accumulation sec acc kar2p complex (YGL167C_cycle_accumulation_sec_acc_Kar2p_complex)
   240 H2O + 240 ATP + YGL167C_misf2 -> 240 H+ + 240 phosphate + 240 ADP + YGL167C_misfolding_acc  (endoplasmic reticulum)

6651. YGL167C ERAD sec Dsk2p Rad23p Uba1p complex (YGL167C_ERAD7C_sec_Dsk2p_Rad23p_Uba1p_complex)
   YGL167C_misf_G6 -> YGL167C_misfolding  (cytoplasm)

6652. YGL167C_degradation_misfolding_c
   YGL167C_misfolding -> YGL167C_subunit  (cytoplasm)

6653. r_YGL167C_subunit_degradation
   1235 H2O + 1235 ATP + YGL167C_subunit -> 1235 H+ + 1235 phosphate + 58 L-glutamate + 32 L-methionine + 60 L-alanine + 22 L-glutamine + 1235 ADP + 57 L-aspartate + 55 L-glycine + 35 L-arginine + 58 L-asparagine + 75 L-serine + 14 L-cysteine + 13 L-histidine + 74 L-isoleucine + 35 L-proline + 66 L-threonine + 4 L-tryptophan + 12 L-tyrosine + 105 L-leucine + 63 L-lysine + 43 L-phenylalanine + 70 L-valine  (cytoplasm)

6654. YGL167C_COPII_TransM_ERGL1B_sec_Sec12p_Sar1p_Sec23p_Sec24p_Bet1p_Bos1p_complex Pre budding complex forming for soluble proteins (YGL167C_COPII_TransM_ERGL1B_sec_Sec12p_Sar1p_Sec23p_Sec24p_Bet1p_Bos1p_complex)
   H2O + GTP + YGL167C -> H+ + phosphate + GDP + YGL167C_COP_coated  (endoplasmic reticulum)

6655. YGL167C Mature (YGL167C_Mature)
   YGL167C -> YGL167C_mature  (Golgi)

6656. YGL186C ERAD misfold sec Kar2p complex (YGL186C_misfold_ERAD_sec_Kar2p_complex)
   15 H2O + 15 ATP + YGL186C -> 15 H+ + 15 phosphate + 15 ADP + YGL186C_misf  (endoplasmic reticulum)

6657. YGL186C_ERAD2B
   YGL186C_misf -> YGL186C_misf_G1  (endoplasmic reticulum)

6658. YGL186C_ER no real function3 (YGL186C_ERAD3B)
   YGL186C_misf_G1 -> YGL186C_misf_G2  (endoplasmic reticulum)

6659. YGL186C_ER no real function4 (YGL186C_ERAD4B)
   YGL186C_misf_G2 -> YGL186C_misf_G3  (endoplasmic reticulum)

6660. YGL186C_GPImisfoldII (YGL186C_ERAD5B)
   YGL186C_misf_G3 -> YGL186C_misf_G4  (endoplasmic reticulum)

6661. YGL186C_Survaliancecplx formation of misfoled protein_Yos9p_Hrd3p_Hrd1p_Usa1p_Der1p (YGL186C_ERADL_sec_Cue1p_Ubc6p_Ubc7p_Yos9p_Hrd1p_Hrd3p_Der1p_Usa1p_complex)
   YGL186C_misf_G4 -> YGL186C_misf_G5  (endoplasmic reticulum)

6662. YGL186C_cycle_accumulation
   YGL186C_misf -> YGL186C_misf2  (endoplasmic reticulum)

6663. YGL186C cycle accumulation sec acc kar2p complex (YGL186C_cycle_accumulation_sec_acc_Kar2p_complex)
   150 H2O + 150 ATP + YGL186C_misf2 -> 150 H+ + 150 phosphate + 150 ADP + YGL186C_misfolding_acc  (endoplasmic reticulum)

6664. YGL186C ERAD sec Dsk2p Rad23p Uba1p complex (YGL186C_ERAD7C_sec_Dsk2p_Rad23p_Uba1p_complex)
   YGL186C_misf_G6 -> YGL186C_misfolding  (cytoplasm)

6665. YGL186C_degradation_misfolding_c
   YGL186C_misfolding -> YGL186C_subunit  (cytoplasm)

6666. r_YGL186C_subunit_degradation
   752 H2O + 752 ATP + YGL186C_subunit -> 752 H+ + 752 phosphate + 23 L-glutamate + 17 L-methionine + 40 L-alanine + 9 L-glutamine + 752 ADP + 15 L-aspartate + 47 L-glycine + 21 L-arginine + 20 L-asparagine + 55 L-serine + 13 L-cysteine + 10 L-histidine + 43 L-isoleucine + 17 L-proline + 33 L-threonine + 18 L-tryptophan + 25 L-tyrosine + 55 L-leucine + 28 L-lysine + 39 L-phenylalanine + 52 L-valine  (cytoplasm)

6667. YGL186C_COPII_TransM_ERGL1B_sec_Sec12p_Sar1p_Sec23p_Sec24p_Bet1p_Bos1p_complex Pre budding complex forming for soluble proteins (YGL186C_COPII_TransM_ERGL1B_sec_Sec12p_Sar1p_Sec23p_Sec24p_Bet1p_Bos1p_complex)
   H2O + GTP + YGL186C -> H+ + phosphate + GDP + YGL186C_COP_coated  (endoplasmic reticulum)

6668. YGL186C Mature (YGL186C_Mature)
   YGL186C -> YGL186C_mature  (Golgi)

6669. YGL187C folding into m (YGL187C_folding_m)
   YGL187C_peptide -> YGL187C_folding  (mitochondrion)

6670. YGL187C Misfolding (YGL187C_misfold_m)
   YGL187C_folding -> YGL187C_misfolding  (mitochondrion)

6671. YGL187C Misfolding (YGL187C_degradation_misfolding_m)
   YGL187C_misfolding -> YGL187C_subunit  (mitochondrion)

6672. YGL191W folding into m (YGL191W_folding_m)
   YGL191W_peptide -> YGL191W_folding  (mitochondrion)

6673. YGL191W Misfolding (YGL191W_misfold_m)
   YGL191W_folding -> YGL191W_misfolding  (mitochondrion)

6674. YGL191W Misfolding (YGL191W_degradation_misfolding_m)
   YGL191W_misfolding -> YGL191W_subunit  (mitochondrion)

6675. YGL205W folding into p (YGL205W_folding_p)
   YGL205W_peptide -> YGL205W_folding  (peroxisome)

6676. YGL205W Misfolding (YGL205W_misfold_p)
   YGL205W_folding -> YGL205W_misfolding  (peroxisome)

6677. YGL205W Misfolding (YGL205W_degradation_misfolding_p)
   YGL205W_misfolding -> YGL205W_subunit  (peroxisome)

6678. YGL225W_degradation_misfolding_c
   YGL225W_misfolding -> YGL225W_subunit  (cytoplasm)